One subsystem of KBase model GCF_000013105.1, a genome-scale metabolic model of Moorella thermoacetica ATCC 39073: 19 reactions and 20 genes.
The model file names no subsystems; reactions are grouped by the subsystem or pathway that their identifiers have in BiGG, VMH, KEGG or MetaCyc, so a group may be only a fragment of its pathway.

1. ATP:shikimate 3-phosphotransferase, EC 2.7.1.71
   ATP + Shikimate ⇌ ADP + H+ + 3-phosphoshikimate  (cytosol)
   Genes: Moth_1556

2. Phosphoenolpyruvate:3-phosphoshikimate 5-O-(1-carboxyvinyl)-transferase, EC 2.5.1.19
   Phosphoenolpyruvate + 3-phosphoshikimate ⇌ Phosphate + 5-O--1-Carboxyvinyl-3-phosphoshikimate  (cytosol)
   Genes: Moth_1332

3. 5-O-(1-Carboxyvinyl)-3-phosphoshikimate phosphate-lyase (chorismate-forming), EC 4.2.3.5
   5-O--1-Carboxyvinyl-3-phosphoshikimate → Phosphate + Chorismate  (cytosol)
   Genes: Moth_1557

4. Chorismate pyruvate-lyase (amino-accepting), EC 4.1.3.27
   L-Glutamine + Chorismate → Pyruvate + L-Glutamate + H+ + Anthranilate  (cytosol)
   Genes: Moth_1341 and Moth_1342

5. N-(5-Phospho-D-ribosyl)anthranilate:pyrophosphate phosphoribosyl-transferase, EC 2.4.2.18
   Anthranilate + PRPP → PPi + H+ + N-5-phosphoribosyl-anthranilate  (cytosol)
   Genes: Moth_1340

6. N-(5-Phospho-beta-D-ribosyl)anthranilate ketol-isomerase, EC 5.3.1.24
   N-5-phosphoribosyl-anthranilate ⇌ 1-(2-carboxyphenylamino)-1-deoxyribulose 5-phosphate  (cytosol)
   Genes: Moth_1338

7. 1-(2-Carboxyphenylamino)-1-deoxy-D-ribulose-5-phosphate carboxy-lyase(cyclizing), EC 4.1.1.48
   H+ + 1-(2-carboxyphenylamino)-1-deoxyribulose 5-phosphate → H2O + CO2 + Indoleglycerol phosphate  (cytosol)
   Genes: Moth_1339

8. (1S,2R)-1-C-(indol-3-yl)glycerol 3-phosphate D-glyceraldehyde-3-phosphate-lyase, EC 4.1.2.8, 4.2.1.20
   Indoleglycerol phosphate ⇌ Glyceraldehyde3-phosphate + indol  (cytosol)
   Genes: Moth_1337 and Moth_1336

9. L-serine hydro-lyase (adding indole; L-tryptophan-forming), EC 4.2.1.122, 4.2.1.20
   L-Serine + indol → H2O + L-Tryptophan  (cytosol)
   Genes: Moth_1337 and Moth_1336

10. Chorismate pyruvatemutase, EC 5.4.99.5
   Chorismate → Prephenate  (cytosol)
   Genes: Moth_1343

11. Prephenate:NAD+ oxidoreductase(decarboxylating), EC 1.3.1.12
   NAD + Prephenate → NADH + CO2 + p-hydroxyphenylpyruvate  (cytosol)
   Genes: Moth_1333

12. Prephenate:NADP+ oxidoreductase(decarboxylating), EC 1.3.1.13
   NADP + Prephenate → NADPH + CO2 + p-hydroxyphenylpyruvate  (cytosol)
   Genes: Moth_1333

13. prephenate hydro-lyase (decarboxylating; phenylpyruvate-forming), EC 4.2.1.51, 4.2.1.91
   H+ + Prephenate → H2O + CO2 + Phenylpyruvate  (cytosol)
   Genes: Moth_1334

14. L-arogenate:2-oxoglutarate aminotransferase, EC 2.6.1.57, 2.6.1.78
   Oxaloacetate + Pretyrosine ⇌ L-Aspartate + Prephenate  (cytosol)
   Genes: Moth_0017 and Moth_1490

15. chorismate pyruvate-lyase (amino-accepting; anthranilate-forming), EC 4.1.3.27
   NH3 + Chorismate → H2O + Pyruvate + H+ + Anthranilate  (cytosol)
   Genes: Moth_1341 and Moth_1342

16. Shikimate:NADP+ 3-oxidoreductase, EC 1.1.1.25, 1.1.1.282
   NADP + Shikimate ⇌ NADPH + H+ + 3-Dehydroshikimate  (cytosol)
   Genes: Moth_1558

17. Phosphoenolpyruvate:D-erythrose-4-phosphate C-(1-carboxyvinyl)transferase (phosphate hydrolysing, 2-carboxy-2-oxoethyl-forming), EC 2.5.1.54, 4.1.2.15
   H2O + Phosphoenolpyruvate + D-Erythrose4-phosphate → Phosphate + DAHP  (cytosol)
   Genes: Moth_1335 and Moth_2412

18. 2-Dehydro-3-deoxy-D-arabino-heptonate 7-phosphate phosphate-lyase (cyclyzing), EC 4.2.3.4
   DAHP → Phosphate + 5-Dehydroquinate  (cytosol)
   Genes: Moth_1555

19. 3-Dehydroquinate hydro-lyase, EC 4.2.1.10
   5-Dehydroquinate → H2O + 3-Dehydroshikimate  (cytosol)
   Genes: Moth_1540

Subsystem: Phenylalanine, tyrosine and tryptophan biosynthesis